metaCyc (sthiele/pyasp): 3,8-divinyl-chlorophyllide a biosynthesis III (aerobic, light independent)
Organism: an organism or community that the file does not name
3 reactions.
The model file names no subsystems; reactions are grouped by the subsystem or pathway that their identifiers have in BiGG, VMH, KEGG or MetaCyc, so a group may be only a fragment of its pathway.

- magnesium-protoporphyrin IX 13-monomethyl ester: C35H33N4O4Mg + oxygen: O2 + NADPH: C21H26N7O17P3 + H+: H <=> 131-hydroxy-magnesium-protoporphyrin IX 13-monomethyl ester: C35H33N4O5Mg + NADP+: C21H25N7O17P3 + H2O: H2O in the CCO-CYTOSOL. magnesium-protoporphyrin-IX 13-monomethyl ester,NADPH:oxygen, no gene assigned.
- 131-hydroxy-magnesium-protoporphyrin IX 13-monomethyl ester: C35H33N4O5Mg + NADPH: C21H26N7O17P3 + H+: H + oxygen: O2 <=> 131-oxo-magnesium-protoporphyrin IX 13-monomethyl ester: C35H31N4O5Mg + NADP+: C21H25N7O17P3 + 2 H2O: H2O in the CCO-CYTOSOL. magnesium-protoporphyrin-IX 13-monomethyl ester,NADPH:oxygen, no gene assigned.
- 131-oxo-magnesium-protoporphyrin IX 13-monomethyl ester: C35H31N4O5Mg + oxygen: O2 + NADPH: C21H26N7O17P3 + H+: H <=> divinyl protochlorophyllide a: C35H29N4O5Mg + NADP+: C21H25N7O17P3 + 2 H2O: H2O in the CCO-CYTOSOL. magnesium-protoporphyrin-IX 13-monomethyl ester,NADPH:oxygen, no gene assigned.